Genome-scale model of Yarrowia lipolytica W29 (yhong075-sketch/iyali26_gem): One carbon pool by folate
Organism: Yarrowia lipolytica
14 reactions and 10 genes.

reaction | equation | compartment | EC | gene rule | PMID
methylenetetrahydrofolate dehydrogenase (NAD) | NAD + 5,10-methylenetetrahydrofolate -> H+_p+1 + NADH + 5,10-methenyl-THF | cytoplasm | 1.5.1.15 | YALI1_B15928g | -
5,10-methylenetetrahydrofolate reductase (NADPH) | H+_p+1 + NADPH + 5,10-methylenetetrahydrofolate -> NADP(+)_C21H28N7O17P3 + 5-methyltetrahydrofolate | cytoplasm | 1.5.1.20 | YALI1_B19021g or COBRAProtein60 | -
methylenetetrahydrofolate dehydrogenase (NADP) | NADP(+)_C21H28N7O17P3 + 5,10-methylenetetrahydrofolate <-> NADPH + 5,10-methenyl-THF + 2 H+_p+1 | cytoplasm | 1.5.1.5, 3.5.4.9, 6.3.4.3 | COBRAProtein347 or YALI1_F38386g | -
5-formethyltetrahydrofolate cyclo-ligase | ATP + 5-formyltetrahydrofolic acid + H+_p+1 -> phosphate + ADP + 5,10-methenyl-THF | cytoplasm | 6.3.3.2 | YALI1_D01489g | -
methenyltetrahydrofolate cyclohydrolase | H2O + 5,10-methenyl-THF <-> H+_p+1 + 10-formyl-THF | cytoplasm | 3.5.4.9, 1.5.1.5, 6.3.4.3 | COBRAProtein347 or YALI1_F38386g | -
dihydrofolate:NADP+ oxidoreductase | NADP(+)_C21H28N7O17P3 + dihydrofolic acid + 5 H+_p+1 -> NADPH + THF | cytoplasm | 1.5.1.3 | YALI1_C17947g | - Closed in the default model.
formate-tetrahydrofolate ligase | formate + ATP + THF -> phosphate + ADP + 10-formyl-THF + 2 H+_p+1 | cytoplasm | 6.3.4.3, 1.5.1.5, 3.5.4.9 | COBRAProtein347 or YALI1_F38386g | -
empty | H2O + 5,10-methenyl-THF + 5-phospho-ribosyl-glycineamide -> 5'-phosphoribosyl-N-formylglycineamide + THF | cytoplasm | 2.1.2.2 | YALI1_D03865g | -
methylenetetrahydrofolate dehydrogenase (NADP) | 5,10-methylenetetrahydrofolate + NADP(+)_C21H28N7O17P3 <-> NADPH + 5,10-methenyl-THF + 2 H+_p+1 | mitochondria | 1.5.1.5, 3.5.4.9, 6.3.4.3 | COBRAProtein347 or YALI1_F38386g | -
methenyltetrahydrifikate cyclohydrolase | H2O + 5,10-methenyl-THF <-> H+_p+1 + 10-formyl-THF | mitochondria | 3.5.4.9, 1.5.1.5, 6.3.4.3 | COBRAProtein347 or YALI1_F38386g | -
dihydrofolate:NADP+ oxidoreductase | NADP(+)_C21H28N7O17P3 + dihydrofolic acid + 5 H+_p+1 -> THF + NADPH | mitochondria | 1.5.1.3 | YALI1_C17947g | - Closed in the default model.
formate-tetrahydrofolate ligase | ATP + THF + formate -> phosphate + ADP + 10-formyl-THF + 2 H+_p+1 | mitochondria | 6.3.4.3, 1.5.1.5, 3.5.4.9 | COBRAProtein347 or YALI1_F38386g | -
methionyl-tRNA formyltransferase | 10-formyl-THF + Met-tRNA(Met) -> H+_p+1 + THF + fMet-tRNA(fMet) | mitochondria | 2.1.2.9 | YALI1_F10110g | -
tetrahydrofolate aminomethyltransferase | H2O + 5,10-methenyl-THF -> H+_p+1 + 5-formyltetrahydrofolic acid | mitochondria | 2.1.2.10 | YALI1_F04082g | -